AGORA2 Escherichia coli STEC DG131 3: ROS detoxification
Organism: Escherichia coli STEC DG131 3
3 reactions and 6 genes.

- 2 H+ + 2 superoxide → Hydrogen peroxide + O2 in the cytosol. Superoxide Dismutase (EC 1.15.1.1), encoded by BD81_RS25580 or BD81_RS13470 or BD81_RS13420. KEGG R00275; MetaNetX MNXR104498.
- Hydrogen peroxide + Reduced thioredoxin → 2 H2O + Oxidized thioredoxin in the cytosol. hydrogen peroxide reductase (thioredoxin) (EC 1.11.1.7), encoded by BD81_RS24855. MetaNetX MNXR84323.
- 2 Hydrogen peroxide → 2 H2O + O2 in the cytosol. Hydrogen-Peroxide:Hydrogen-Peroxide Oxidoreductase Ec:1.11.1.6, encoded by BD81_RS13870 or BD81_RS25785. MetaNetX MNXR1045.

Genes: BD81_RS25580, BD81_RS13470, BD81_RS13420, BD81_RS24855, BD81_RS13870, BD81_RS25785